Redox Metabolism in an organism or community that the file does not name
Subsystem of SRR9220806.asm1 (Gibbons-Lab/2021_microbiome_course_data), a genome-scale metabolic model of an organism or community that the file does not name. It holds 4 reactions and 5 genes.
The model file names no subsystems; reactions are grouped by the subsystem or pathway that their identifiers have in BiGG, VMH, KEGG or MetaCyc, so a group may be only a fragment of its pathway.

- Formaldehyde + H2O + NAD+ -> Formate + 2 H+ + NADH in the cytosol. Aldehyde dehydrogenase  formaldehyde  NAD (EC 1.2.1.46), encoded by k141_13_13 or k141_18_210.
- Formyl-CoA(4-) + H2O -> CoA + Formate + H+ in the cytosol. Formyl coa hydrolase (EC 3.1.2.10), encoded by k141_13_118.
- Carboxymycobactin T (R=8 carbon, final carbon is carboxyl group) [cytosol] + Iron (Fe3+) [extracellular space] -> Iron(III) chelated carboxymycobactin T (R=8 carbon, final carbon is carboxyl group) [cytosol]. CMCBTFL, encoded by k141_14_228 and k141_4_13.
- Iron(III) chelated carboxymycobactin T (R=8 carbon, final carbon is carboxyl group) -> Carboxymycobactin T (R=8 carbon, final carbon is carboxyl group) + Iron (Fe3+) + H+ in the cytosol. CMCBTFU, encoded by k141_14_228 and k141_4_13.